Path2Models BMID000000141673: Sulfur metabolism
Organism: Brucella abortus A13334
13 reactions and 11 genes.
The model assigns no subsystems; reactions are grouped by the KEGG pathway of their KEGG reaction, so a group may be only a fragment of its pathway. Arrows are two-way because the pipeline did not curate directions.

- acetate + L-cysteine zwitterion ⇌ O-acetyl-L-serine zwitterion + hydrogen sulfide in the intracellular. O3-acetyl-L-serine:hydrogen-sulfide 2-amino-2-carboxyethyltransferase (EC 2.5.1.47, 2.5.1.49, 2.5.1.65, 4.2.99.8), encoded by BAA13334_I00845 or BAA13334_I02296.
- CoA + O-acetyl-L-serine zwitterion ⇌ acetyl-CoA(4-) + L-serine in the intracellular. acetyl-CoA:L-serine O-acetyltransferase (EC 2.3.1.30), encoded by BAA13334_I01968.
- O-succinyl-L-homoserinate(1-) + hydrogen sulfide ⇌ homocysteine zwitterion + succinate(2-) in the intracellular. O4-succinyl-L-homoserine:hydrogen sulfide S-(3-amino-3-carboxypropyl)transferase (EC 2.5.1.-, 2.5.1.48, 4.2.99.9), encoded by BAA13334_I03433.
- 3 H2O + 3 NADP(+) + hydrogen sulfide ⇌ 3 H(+) + 3 NADPH + HSO(3)(-) in the intracellular. hydrogen-sulfide:NADP+ oxidoreductase (EC 1.8.1.2, 1.8.2.2), encoded by BAA13334_I00178 or BAA13334_II00582.
- H(+) + thioredoxin disulfide + adenosine 3',5'-bisphosphate + HSO(3)(-) ⇌ thioredoxin + 3'-phosphoadenosine-5'-phosphosulfate in the intracellular. adenosine 3',5'-bisphosphate,sulfite:oxidized-thioredoxin oxidoreductase (3'-phosphoadenosine-5'-phosphosulfate -forming) (EC 1.8.4.8), encoded by BAA13334_I00176.
- H(+) + 3'-phosphoadenosine-5'-phosphosulfate + ADP ⇌ adenosine 5'-phosphosulfate + ATP in the intracellular. ATP:adenylylsulfate 3'-phosphotransferase (EC 2.7.1.25), encoded by BAA13334_I00157 or BAA13334_I00155.
- H(+) + ATP + sulfate ⇌ diphosphate(3-) + adenosine 5'-phosphosulfate in the intracellular. ATP:sulfate adenylyltransferase (EC 2.7.7.4), encoded by BAA13334_I00157 or BAA13334_I00158.
- H2O + 3'-phosphoadenosine-5'-phosphosulfate ⇌ adenosine 5'-phosphosulfate + phosphate in the intracellular. 3'-Phospho-5'-adenylyl sulfate 3'-phosphohydrolase (EC 3.1.3.7), encoded by BAA13334_I00155 or BAA13334_I00157.
- H(+) + sulfate + ADP ⇌ adenosine 5'-phosphosulfate + phosphate in the intracellular. ADP:sulfate adenylyltransferase (EC 2.7.7.5), encoded by BAA13334_I00157 or BAA13334_I00158.
- H2O + adenosine 5'-phosphosulfate ⇌ 2 H(+) + AMP + sulfate in the intracellular. Adenylylsulfate sulfohydrolase (EC 3.6.2.1), encoded by BAA13334_I00157 or BAA13334_I00158.
- 8 H(+) + 3 reduced ferredoxin + HSO(3)(-) ⇌ 3 oxidized ferredoxin + 3 H2O + hydrogen sulfide in the intracellular. Hydrogen-sulfide:ferredoxin oxidoreductase (EC 1.8.7.1), encoded by BAA13334_I00178 or BAA13334_II00582.
- 3 H2O + hydrogen sulfide + an oxidized electron acceptor ⇌ 6 H(+) + AH2 + HSO(3)(-) in the intracellular. hydrogen-sulfide:acceptor oxidoreductase (EC 1.8.99.1), encoded by BAA13334_I00178 or BAA13334_II00582.
- CoA + O-succinyl-L-homoserinate(1-) ⇌ L-homoserine zwitterion + succinyl-CoA(5-) in the intracellular. Succinyl-CoA:L-homoserine O-succinyltransferase (EC 2.3.1.46), encoded by BAA13334_II01397.

Genes: BAA13334_I00157, BAA13334_I00158, BAA13334_I00155, BAA13334_I03433, BAA13334_I00845, BAA13334_I02296, BAA13334_I01968, BAA13334_II01397, BAA13334_I00176, BAA13334_I00178, BAA13334_II00582